Pathway: Degradation of aromatic compounds - Phytohabitans flavus
KEGG pathway pfla01220
Organism: Phytohabitans flavus (Prokaryotes > Bacteria > Actinomycetota > Phytohabitans)
Projected from a reference pathway through KEGG orthologs, so not all of it need apply to this organism.
Class: Pathway map

[Trans-cinnamate degradation, trans-cinnamate => acetyl-CoA (module M00545, partly present)]
Step 1: trans-Cinnamate => cis-3-(3-Carboxyethenyl)-3,5-cyclohexadiene-1,2-diol. trans-Cinnamate + Oxygen + NADH + H+ <=> cis-3-(3-Carboxyethenyl)-3,5-cyclohexadiene-1,2-diol + NAD+ (R06783, EC 1.14.12.19). Catalysed by 3-phenylpropionate/trans-cinnamate dioxygenase ferredoxin reductase component: Pflav_029830, Pflav_029840, Pflav_057190, Pflav_057200; 3-phenylpropionate/trans-cinnamate dioxygenase ferredoxin component: Pflav_049770.
Step 2: cis-3-(3-Carboxyethenyl)-3,5-cyclohexadiene-1,2-diol => trans-2,3-Dihydroxycinnamate. Reaction R06785. No gene is listed for this step.
Step 3: From the substrate of step 1: trans-Cinnamate => trans-3-Hydroxycinnamate. Reaction R06781. No gene is listed for this step.
Step 4: trans-3-Hydroxycinnamate => trans-2,3-Dihydroxycinnamate. trans-3-Hydroxycinnamate + Oxygen + NADH + H+ <=> trans-2,3-Dihydroxycinnamate + H2O + NAD+ (R06787, EC 1.14.13.127). Catalysed by 3-(3-hydroxy-phenyl)propionate hydroxylase: mhpA (Pflav_027820), Pflav_030830.
Step 5: trans-2,3-Dihydroxycinnamate => 2-Hydroxy-6-ketononatrienedioate. Reaction R06788. No gene is listed for this step.
Step 6: 2-Hydroxy-6-ketononatrienedioate => 2-Hydroxy-2,4-pentadienoate. 2-Hydroxy-6-ketononatrienedioate + H2O <=> 2-Hydroxy-2,4-pentadienoate + Fumarate (R06789, EC 3.7.1.14). Catalysed by 2-hydroxy-6-oxonona-2,4-dienedioate hydrolase: Pflav_042950.
Step 7: 2-Hydroxy-2,4-pentadienoate => 4-Hydroxy-2-oxopentanoate. 2-Hydroxy-2,4-pentadienoate + H2O <=> 4-Hydroxy-2-oxopentanoate (R02601, EC 4.2.1.80). Catalysed by 2-keto-4-pentenoate hydratase: mhpD (Pflav_027550).
Step 8: 4-Hydroxy-2-oxopentanoate => Acetaldehyde. Acetaldehyde + Pyruvate <=> 4-Hydroxy-2-oxopentanoate (R00750, EC 4.1.3.39). Catalysed by 4-hydroxy 2-oxovalerate aldolase: Pflav_027530.
Step 9: Acetaldehyde => Acetyl-CoA. Acetaldehyde + CoA + NAD+ <=> Acetyl-CoA + NADH + H+ (R00228, EC 1.2.1.10). Catalysed by acetaldehyde dehydrogenase: Pflav_027540.

[Homoprotocatechuate degradation, homoprotocatechuate => 2-oxohept-3-enedioate (module M00533, partly present)]
Step 1: 3,4-Dihydroxyphenylacetate => 2-Hydroxy-5-carboxymethylmuconate semialdehyde. Reaction R03303. No gene is listed for this step.
Step 2: 2-Hydroxy-5-carboxymethylmuconate semialdehyde => 5-Carboxymethyl-2-hydroxymuconate. 2-Hydroxy-5-carboxymethylmuconate semialdehyde + NAD+ + H2O <=> 5-Carboxymethyl-2-hydroxymuconate + NADH + H+ (R04418, EC 1.2.1.60). Catalysed by 5-carboxymethyl-2-hydroxymuconic-semialdehyde dehydrogenase: Pflav_030210.
Step 3: 5-Carboxymethyl-2-hydroxymuconate => 5-Carboxy-2-oxohept-3-enedioate. Reaction R04379. No gene is listed for this step.
Step 4: 5-Carboxy-2-oxohept-3-enedioate => 2-Hydroxyhepta-2,4-dienedioate. 5-Carboxy-2-oxohept-3-enedioate <=> 2-Hydroxyhepta-2,4-dienedioate + CO2 (R04380, EC 4.1.1.68). Catalysed by 5-oxopent-3-ene-1,2,5-tricarboxylate decarboxylase / 2-hydroxyhepta-2,4-diene-1,7-dioate isomerase: Pflav_030060.
Step 5: 2-Hydroxyhepta-2,4-dienedioate => 2-Oxohept-3-enedioate. 2-Oxohept-3-enedioate <=> 2-Hydroxyhepta-2,4-dienedioate (R04134, EC 5.3.3.-). Catalysed by 5-oxopent-3-ene-1,2,5-tricarboxylate decarboxylase / 2-hydroxyhepta-2,4-diene-1,7-dioate isomerase: Pflav_030060.

[Further reactions]
  2-Hydroxymuconate semialdehyde => 2-Hydroxymuconate. 2-Hydroxymuconate semialdehyde + NAD+ + H2O <=> 2-Hydroxymuconate + NADH + H+ (R02762, EC 1.2.1.85). Catalysed by aminomuconate-semialdehyde/2-hydroxymuconate-6-semialdehyde dehydrogenase: Pflav_027560.
  gamma-Oxalocrotonate => 2-Hydroxy-2,4-pentadienoate. gamma-Oxalocrotonate <=> 2-Hydroxy-2,4-pentadienoate + CO2 (R02602, EC 4.1.1.77). Catalysed by 2-oxo-3-hexenedioate decarboxylase: Pflav_027520.
  2-Hydroxy-5-methyl-cis,cis-muconic semialdehyde => 2-Hydroxy-5-methyl-cis,cis-muconate. 2-Hydroxy-5-methyl-cis,cis-muconic semialdehyde + NAD+ + H2O <=> 2-Hydroxy-5-methyl-cis,cis-muconate + NADH + H+ (R05353, EC 1.2.1.85). Catalysed by aminomuconate-semialdehyde/2-hydroxymuconate-6-semialdehyde dehydrogenase: Pflav_027560.
  2-Oxo-5-methyl-cis-muconate => 2-Hydroxy-cis-hex-2,4-dienoate. 2-Oxo-5-methyl-cis-muconate <=> 2-Hydroxy-cis-hex-2,4-dienoate + CO2 (R05374, EC 4.1.1.77). Catalysed by 2-oxo-3-hexenedioate decarboxylase: Pflav_027520.
  p-Tolualdehyde => Toluate. p-Tolualdehyde + NADP+ + H2O <=> Toluate + NADPH + H+ (R05289, EC 1.2.1.28). Catalysed by benzaldehyde dehydrogenase (NAD): xylC (Pflav_008000), Pflav_017530.
  2-Methylbenzaldehyde => o-Toluate. 2-Methylbenzaldehyde + NADP+ + H2O <=> o-Toluate + NADPH + H+ (R05663, EC 1.2.1.28). Catalysed by benzaldehyde dehydrogenase (NAD): xylC, Pflav_017530.
  3-Methylbenzaldehyde => m-Methylbenzoate. 3-Methylbenzaldehyde + NADP+ + H2O <=> m-Methylbenzoate + NADPH + H+ (R05664, EC 1.2.1.28). Catalysed by benzaldehyde dehydrogenase (NAD): xylC, Pflav_017530.
  2-Oxo-2,3-dihydrofuran-5-acetate => 3-Oxoadipate. 2-Oxo-2,3-dihydrofuran-5-acetate + H2O <=> 3-Oxoadipate (R02991, EC 3.1.1.24). Catalysed by 3-oxoadipate enol-lactonase: Pflav_002440, pcaD_1 (Pflav_022710), Pflav_065930, pcaD_3 (Pflav_086810).
  Benzaldehyde => Benzoate. Benzaldehyde + NAD+ + H2O <=> Benzoate + NADH + H+ (R01419, EC 1.2.1.28). Catalysed by benzaldehyde dehydrogenase (NAD): xylC, Pflav_017530.
  Phthalate => cis-4,5-Dihydroxycyclohexa-1(6),2-diene-1,2-dicarboxylate. Phthalate + Oxygen + NADH + H+ <=> cis-4,5-Dihydroxycyclohexa-1(6),2-diene-1,2-dicarboxylate + NAD+ (R03630, EC 1.14.12.7). Catalysed by phthalate 4,5-dioxygenase: Pflav_042940, Pflav_042960.
  Succinate + 2-Hydroxy-2,4-pentadienoate => 2-Hydroxy-6-oxonona-2,4-diene-1,9-dioate. 2-Hydroxy-2,4-pentadienoate + Succinate <=> 2-Hydroxy-6-oxonona-2,4-diene-1,9-dioate + H2O (R02603, EC 3.7.1.14). Catalysed by 2-hydroxy-6-oxonona-2,4-dienedioate hydrolase: Pflav_042950.
  3,4-Dihydroxybenzoate => 3-Carboxy-cis,cis-muconate. 3,4-Dihydroxybenzoate + Oxygen <=> 3-Carboxy-cis,cis-muconate (R01631, EC 1.13.11.3). Catalysed by protocatechuate 3,4-dioxygenase, alpha subunit: pcaG (Pflav_086830); protocatechuate 3,4-dioxygenase, beta subunit: pcaH_2 (Pflav_086840).
  3-Carboxy-cis,cis-muconate => 2-Carboxy-2,5-dihydro-5-oxofuran-2-acetate. 2-Carboxy-2,5-dihydro-5-oxofuran-2-acetate <=> 3-Carboxy-cis,cis-muconate (R03307, EC 5.5.1.2). Catalysed by 3-carboxy-cis,cis-muconate cycloisomerase: Pflav_086820.
  2-Carboxy-2,5-dihydro-5-oxofuran-2-acetate => 2-Oxo-2,3-dihydrofuran-5-acetate. 2-Carboxy-2,5-dihydro-5-oxofuran-2-acetate <=> 2-Oxo-2,3-dihydrofuran-5-acetate + CO2 (R03470, EC 4.1.1.44). Catalysed by 4-carboxymuconolactone decarboxylase: pcaC_1 (Pflav_021360), Pflav_021440, Pflav_029910, Pflav_030090, pcaC_2 (Pflav_086800).
  4-Hydroxybenzoate => 3,4-Dihydroxybenzoate. 4-Hydroxybenzoate + Oxygen + NADPH + H+ <=> 3,4-Dihydroxybenzoate + NADP+ + H2O (R01298, EC 1.14.13.2). Catalysed by p-hydroxybenzoate 3-monooxygenase: Pflav_051720, pobA (Pflav_074380).
  3-Hydroxybenzaldehyde => 3-Hydroxybenzoate. 3-Hydroxybenzaldehyde + NAD+ + H2O <=> 3-Hydroxybenzoate + NADH + H+ (R07667, EC 1.2.1.28). Catalysed by benzaldehyde dehydrogenase (NAD): xylC, Pflav_017530.
  Phenol => 4-Hydroxybenzoate. 4-Hydroxybenzoate <=> Phenol + CO2 (R01238, EC 4.1.1.61). Catalysed by flavin prenyltransferase: ubiX (Pflav_073930).
  epsilon-Caprolactone => 6-Hydroxyhexanoic acid. epsilon-Caprolactone + H2O <=> 6-Hydroxyhexanoic acid (R03751, EC 3.1.1.17). Catalysed by gluconolactonase: Pflav_025420, Pflav_026140, Pflav_045630.
  Phenanthrene-3,4-diol => 2-Hydroxy-2H-benzo[h]chromene-2-carboxylate. Phenanthrene-3,4-diol + Oxygen <=> 2-Hydroxy-2H-benzo[h]chromene-2-carboxylate (R05650, EC 1.13.11.-). Catalysed by extradiol dioxygenase: Pflav_030960.
  3-(3-Hydroxyphenyl)propanoic acid => 3-(2,3-Dihydroxyphenyl)propanoate. 3-(3-Hydroxyphenyl)propanoic acid + Oxygen + NADH + H+ <=> 3-(2,3-Dihydroxyphenyl)propanoate + H2O + NAD+ (R06786, EC 1.14.13.127). Catalysed by 3-(3-hydroxy-phenyl)propionate hydroxylase: mhpA, Pflav_030830.
  Phenylpropanoate => cis-3-(Carboxy-ethyl)-3,5-cyclo-hexadiene-1,2-diol. Phenylpropanoate + Oxygen + NADH + H+ <=> cis-3-(Carboxy-ethyl)-3,5-cyclo-hexadiene-1,2-diol + NAD+ (R06782, EC 1.14.12.19). Catalysed by 3-phenylpropionate/trans-cinnamate dioxygenase ferredoxin reductase component: Pflav_029830, Pflav_029840, Pflav_057190, Pflav_057200; 3-phenylpropionate/trans-cinnamate dioxygenase ferredoxin component: Pflav_049770.
  1-Hydroxymethylnaphthalene => 1-Naphthaldehyde. 1-Hydroxymethylnaphthalene + NAD+ <=> 1-Naphthaldehyde + NADH + H+ (R06917, EC 1.1.1.1). Catalysed by S-(hydroxymethyl)glutathione dehydrogenase / alcohol dehydrogenase: Pflav_043820; alcohol dehydrogenase, propanol-preferring: Pflav_004610, Pflav_033830.
  (2-Naphthyl)methanol => 2-Naphthaldehyde. (2-Naphthyl)methanol + NAD+ <=> 2-Naphthaldehyde + NADH + H+ (R06927, EC 1.1.1.1). Catalysed by S-(hydroxymethyl)glutathione dehydrogenase / alcohol dehydrogenase: Pflav_043820; alcohol dehydrogenase, propanol-preferring: Pflav_004610, Pflav_033830.
